A KEGG organism pathway
Organism: Sulfolobus acidocaldarius N8 (Prokaryotes > Archaea > Thermoproteota > Sulfolobus)
Genes are placed on KEGG's reference pathway by orthology. The organism may not use every step.
Only part of this genome's gene assignments is listed here.

[Genes]
* SacN8_06935: anthranilate synthase component I [K01657; EC 4.1.3.27]
* SacN8_06940: anthranilate synthase component II [K01658; EC 4.1.3.27]
* SacN8_09710: long-chain-fatty-acid-CoA ligase [K01897; EC 6.2.1.3]
* SacN8_10760: 4-coumarate-CoA ligase 1 [K01897; EC 6.2.1.3]
* SacN8_05020: ABC transporter [K02031]
* SacN8_08590: ABC transporter [K02032]
* SacN8_06395: signal recognition particle protein Srp54 [K03106; EC 3.6.5.4]

This pathway is Quorum sensing - Sulfolobus acidocaldarius N8.
KEGG pathway sacn02024
Class: Cellular Processes > Cellular community - prokaryotes

Quorum sensing (QS) is a regulatory system that allows bacteria to share information about cell density and adjust gene expression accordingly. All QS bacteria produce and release chemical signal molecules called autoinducers (AIs) that increase in concentration as a function of cell density. The most commonly studied AIs belong to one of the following three categories: acylated homoserine lactones, also referred to as AI-1, used by Gram-negative bacteria; peptide signals, used by Gram-positive bacteria; and AI-2, used by both Gram-negative and Gram-positive bacteria. QS can be divided into at least 4 steps: production of AIs by the bacterial cell; release of AIs, either actively or passively, into the surrounding environment; recognition of AIs by specific receptors; and leading to changes in gene regulation once they exceed a threshold concentration. The processes controlled by QS include virulence, competence, conjugation, antibiotic production, motility, sporulation, and biofilm formation.
